Aminoacyl-tRNA biosynthesis in Megasphaera elsdenii (metagenomic species pangenome msp_0501)
Subsystem of Gut microbiome atlas model msp_0501, a genome-scale metabolic model of Megasphaera elsdenii (metagenomic species pangenome msp_0501). It holds 17 reactions.
The model file names no subsystems; reactions are grouped by the subsystem or pathway that their identifiers have in BiGG, VMH, KEGG or MetaCyc, so a group may be only a fragment of its pathway.

1. L-Tyrosine:tRNA(Tyr) ligase (AMP-forming) (rxn06280), EC 6.1.1.1
   ATP + H+ + L-Tyrosine + tRNA(Tyr) → PPi + AMP + L-Tyrosyl-tRNA(Tyr)  (cytosol)

2. L-Alanine:tRNA(Ala) ligase (AMP-forming) (rxn06300), EC 6.1.1.7
   ATP + L-Alanine + H+ + tRNA(Ala) → PPi + AMP + L-Alanyl-tRNA  (cytosol)

3. L-Arginine:tRNA(Arg) ligase (AMP-forming) (rxn06432), EC 6.1.1.19
   ATP + L-Arginine + H+ + tRNA(Arg) → PPi + AMP + L-Arginyl-tRNA  (cytosol)

4. L-Cysteine:tRNA(Cys) ligase (AMP-forming) (rxn06435), EC 6.1.1.16
   ATP + H+ + L-Cysteine + tRNA(Cys) → PPi + AMP + L-Cysteinyl-tRNA(Cys)  (cytosol)

5. L-Glutamine:tRNA(Gln) ligase (AMP-forming) (rxn06437), EC 6.1.1.18
   ATP + L-Glutamine + H+ + tRNA(Gln) → PPi + AMP + Gln-tRNA(Gln)  (cytosol)

6. Glycine:tRNA(Gly) ligase (AMP-forming) (rxn06438), EC 6.1.1.14
   ATP + Glycine + H+ + tRNA(Gly) → PPi + AMP + Glycyl-tRNA(Gly)  (cytosol)

7. L-Histidine:tRNA(His) ligase (AMP-forming) (rxn06439), EC 6.1.1.21
   ATP + H+ + L-Histidine + tRNA(His) → PPi + AMP + L-Histidyl-tRNA(His)  (cytosol)

8. L-Isoleucine:tRNA(Ile) ligase (AMP-forming) (rxn06440), EC 6.1.1.5
   ATP + H+ + L-Isoleucine + tRNA(Ile) → PPi + AMP + L-Isoleucyl-tRNA(Ile)  (cytosol)

9. L-Leucine:tRNA(Leu) ligase (AMP-forming) (rxn06441), EC 6.1.1.4
   ATP + H+ + L-Leucine + tRNA(Leu) → PPi + AMP + L-Leucyl-tRNA  (cytosol)

10. L-Methionine:tRNAMet ligase (AMP-forming) (rxn06443), EC 6.1.1.10
   ATP + L-Methionine + H+ + tRNA(Met) → PPi + AMP + L-Methionyl-tRNA  (cytosol)

11. L-Phenylalanine:tRNA(Ala) ligase (AMP-forming) (rxn06444), EC 6.1.1.20
   ATP + L-Phenylalanine + H+ + tRNA(Phe) → PPi + AMP + L-Phenylalanyl-tRNA(Phe)  (cytosol)

12. L-Proline:tRNA(Pro) ligase (AMP-forming) (rxn06445), EC 6.1.1.15
   ATP + H+ + L-Proline + tRNA(Pro) → PPi + AMP + L-Prolyl-tRNA(Pro)  (cytosol)

13. L-Serine:tRNA(Ser) ligase (AMP-forming) (rxn06446), EC 6.1.1.11
   ATP + L-Serine + tRNA(Ser) → PPi + AMP + L-Seryl-tRNA(Ser)  (cytosol)

14. L-Threonine:tRNA(Thr) ligase (AMP-forming) (rxn06447), EC 6.1.1.3
   ATP + L-Threonine + tRNA(Thr) → PPi + AMP + L-Threonyl-tRNA(Thr)  (cytosol)

15. L-Tryptophan -tRNA(Trp) ligase (AMP-forming) (rxn06448), EC 6.1.1.2
   ATP + L-Tryptophan + H+ + tRNA(Trp) → PPi + AMP + L-Tryptophanyl-tRNA(Trp)  (cytosol)

16. L-Valine:tRNAVal ligase (AMP-forming) (rxn06449), EC 6.1.1.9
   ATP + H+ + L-Valine + tRNA(Val) → PPi + AMP + L-Valyl-tRNA(Val)  (cytosol)

17. L-Aspartate:tRNA(Asp) ligase (AMP-forming) (rxn06936), EC 6.1.1.12, 6.1.1.23
   ATP + L-Aspartate + H+ + tRNA(Asp) → PPi + AMP + L-Aspartyl-tRNA(Asp)  (cytosol)